Cardiolipin Biosynthesis CL(22:5(7Z,10Z,13Z,16Z,19Z)/16:1(9Z)/20:2(11Z,14Z)/20:2(11Z,14Z)) (SMP0237027)

Organism: Homo sapiens
Category: Metabolite Pathway / Metabolic

Description
Cardiolipin (CL) is an important component of the inner mitochondrial membrane where it constitutes about 20% of the total lipid composition. It is essential for the optimal function of numerous enzymes that are involved in mitochondrial energy metabolism (Wikipedia). Cardiolipin biosynthesis occurs mainly in the mitochondria, but there also exists an alternative synthesis route for CDP-diacylglycerol that takes place in the endoplasmic reticulum. This second route may supplement this pathway. All membrane-localized enzymes are coloured dark green in the image. First, dihydroxyacetone phosphate (or glycerone phosphate) from glycolysis is used by the cytosolic enzyme glycerol-3-phosphate dehydrogenase [NAD(+)] to synthesize sn-glycerol 3-phosphate. Second, the mitochondrial outer membrane enzyme glycerol-3-phosphate acyltransferase esterifies an acyl-group to the sn-1 position of sn-glycerol 3-phosphate to form 1-acyl-sn-glycerol 3-phosphate (lysophosphatidic acid or LPA). Third, the enzyme 1-acyl-sn-glycerol-3-phosphate acyltransferase converts LPA into phosphatidic acid (PA or 1,2-diacyl-sn-glycerol 3-phosphate) by esterifying an acyl-group to the sn-2 position of the glycerol backbone. PA is then transferred to the inner mitochondrial membrane to continue cardiolipin synthesis. Fourth, magnesium-dependent phosphatidate cytidylyltransferase catalyzes the conversion of PA into CDP-diacylglycerol. Fifth, CDP-diacylglycerol--glycerol-3-phosphate 3-phosphatidyltransferase synthesizes phosphatidylglycerophosphate (PGP). Sixth, phosphatidylglycerophosphatase and protein-tyrosine phosphatase dephosphorylates PGP to form phosphatidylglycerol (PG). Last, cardiolipin synthase catalyzes the synthesis of cardiolipin by transferring a phosphatidyl group from a second CDP-diacylglycerol to PG. It requires a divalent metal cation cofactor.

Reactions among these elements
1. Dihydroxyacetone phosphate + NADH => Glycerol 3-phosphate + NAD; enzyme: Glycerol-3-phosphate dehydrogenase [NAD(+)], cytoplasmic (GPD1)
2. Clupanodonoyl-CoA + Glycerol 3-phosphate => Coenzyme A + LysoPA(22:5(7Z,10Z,13Z,16Z,19Z)/0:0); enzyme: Glycerol-3-phosphate acyltransferase (GPAM)
3. LysoPA(22:5(7Z,10Z,13Z,16Z,19Z)/0:0) + Palmitoleyl-CoA => PA(22:5(7Z,10Z,13Z,16Z,19Z)/16:1(9Z)) + Coenzyme A; enzyme: 1-Acyl-sn-glycerol-3-phosphate acyltransferase epsilon (AGPAT5)
4. Cytidine triphosphate + PA(22:5(7Z,10Z,13Z,16Z,19Z)/16:1(9Z)) => Pyrophosphate + CDP-DG(22:5(7Z,10Z,13Z,16Z,19Z)/16:1(9Z)); enzyme: Phosphatidate cytidylyltransferase 2 (CDS2)
5. CDP-DG(22:5(7Z,10Z,13Z,16Z,19Z)/16:1(9Z)) + Glycerol 3-phosphate => PGP(22:5(7Z,10Z,13Z,16Z,19Z)/16:1(9Z)) + Cytidine monophosphate; enzyme: CDP-diacylglycerol--glycerol-3-phosphate 3-phosphatidyltransferase, mitochondrial (PGS1)

Proteins
Glycerol-3-phosphate dehydrogenase [NAD(+)], cytoplasmic (GPD1, P21695); 1-Acyl-sn-glycerol-3-phosphate acyltransferase epsilon (AGPAT5, Q9NUQ2); Phosphatidate cytidylyltransferase 2 (CDS2, O95674); CDP-diacylglycerol--glycerol-3-phosphate 3-phosphatidyltransferase, mitochondrial (PGS1, Q32NB8); Phosphatidylglycerophosphatase and protein-tyrosine phosphatase 1 (PTPMT1, Q8WUK0); Cardiolipin synthase (CRLS1, Q9UJA2); Glycerol-3-phosphate acyltransferase

Genes in the diagram
GPAM

Metabolites
CDP-DG(22:5(7Z,10Z,13Z,16Z,19Z)/16:1(9Z)); Clupanodonoyl-CoA; Coenzyme A; Cytidine monophosphate; Cytidine triphosphate; Dihydroxyacetone phosphate; Glycerol 3-phosphate; Hydrogen Ion; LysoPA(22:5(7Z,10Z,13Z,16Z,19Z)/0:0); NAD; NADH; PA(22:5(7Z,10Z,13Z,16Z,19Z)/16:1(9Z)); Palmitoleyl-CoA; PG(16:0/16:0); PGP(22:5(7Z,10Z,13Z,16Z,19Z)/16:1(9Z)); Phosphate; Pyrophosphate; Water

References
PMID 16678169, PMID 21173190, PMID 22409430, PMID 18238778, PMID 16460752, PMID 24549054, PMID 7772607, PMID 14702039, PMID 17974005